HOT1A3_3OrMore_gapfill_model_SEED_model (wosnat/HOT1A3-model): Chloroalkane and chloroalkene degradation
Organism: an organism or community that the file does not name
4 reactions and 3 genes.
The model file names no subsystems; reactions are grouped by the subsystem or pathway that their identifiers have in BiGG, VMH, KEGG or MetaCyc, so a group may be only a fragment of its pathway.

- H2O + cis-1,3-Dichloropropene <=> H+ + Cl- + cis-3-Chloro-2-propene-1-ol in the cytosol_0. cis-1,3-Dichloropropene chlorohydrolase (EC 3.8.1.5), encoded by ACZ81_RS08645.
- H2O + Dutch liquid <=> H+ + Cl- + 2-Chloroethanol in the cytosol_0. 1,2-Dichloroethane halidohydrolase (EC 3.8.1.5), encoded by ACZ81_RS08645.
- H2O + trans-1,3-Dichloropropene <=> H+ + Cl- + trans-3-Chloro-2-propene-1-ol in the cytosol_0. trans-1,3-Dichloropropene chlorohydrolase (EC 3.8.1.5), encoded by ACZ81_RS08645.
- Pyrroloquinoline-quinone + 2-Chloroethanol <=> PQQH2 + 2-Chloroethanal in the cytosol_0. 2 chloroethanol cytochrome c oxidoreductase (EC 1.1.2.8), encoded by ACZ81_RS15895 or ACZ81_RS05725.

Genes: ACZ81_RS15895, ACZ81_RS05725, ACZ81_RS08645